Achromobacter xylosoxidans GCA_023703405.1 (cristalzucsd/Achromobacter_xylosoxidans): Histidine metabolism
Organism: Achromobacter xylosoxidans
14 reactions and 18 genes.
The model file names no subsystems; reactions are grouped by the subsystem or pathway that their identifiers have in BiGG, VMH, KEGG or MetaCyc, so a group may be only a fragment of its pathway.

1. Phosphoribosylpyrophosphate synthetase, EC 2.7.6.1
   Alpha-D-Ribose 5-phosphate + ATP ⇌ H+ + 5-Phospho-alpha-D-ribose 1-diphosphate + AMP  (cytoplasm)
   Genes: G_MCM2571636__46__1

2. ATP phosphoribosyltransferase, EC 2.4.2.17
   ATP + 5-Phospho-alpha-D-ribose 1-diphosphate → 1-(5-Phosphoribosyl)-ATP + Diphosphate  (cytoplasm)
   Genes: G_MCM2572698__46__1 and G_MCM2573743__46__1

3. Phosphoribosyl-ATP pyrophosphatase, EC 3.6.1.31
   1-(5-Phosphoribosyl)-ATP + H2O → 1-(5-Phosphoribosyl)-AMP + H+ + Diphosphate  (cytoplasm)
   Genes: G_MCM2572706__46__1

4. Phosphoribosyl-AMP cyclohydrolase, EC 3.5.4.19
   1-(5-Phosphoribosyl)-AMP + H2O → 1-(5-Phosphoribosyl)-5-[(5-phosphoribosylamino)methylideneamino]imidazole-4-carboxamide  (cytoplasm)
   Genes: G_MCM2572705__46__1

5. 1-(5-phosphoribosyl)-5-[(5-phosphoribosylamino)methylideneamino)imidazole-4-carboxamide isomerase, EC 5.3.1.16
   1-(5-Phosphoribosyl)-5-[(5-phosphoribosylamino)methylideneamino]imidazole-4-carboxamide ⇌ 5-[(5-phospho-1-deoxyribulos-1-ylamino)methylideneamino]-1-(5-phosphoribosyl)imidazole-4-carboxamide  (cytoplasm)
   Genes: G_MCM2572703__46__1

6. Imidazole-glycerol-3-phosphate synthase, EC 4.1.3.-, 2.4.2.-
   L-Glutamine + 5-[(5-phospho-1-deoxyribulos-1-ylamino)methylideneamino]-1-(5-phosphoribosyl)imidazole-4-carboxamide → H+ + 5-Amino-1-(5-Phospho-D-ribosyl)imidazole-4-carboxamide + D-erythro-1-(Imidazol-4-yl)glycerol 3-phosphate + L-Glutamate  (cytoplasm)
   Genes: G_MCM2572702__46__1 and G_MCM2572704__46__1

7. Imidazoleglycerol-phosphate dehydratase, EC 4.2.1.19
   D-erythro-1-(Imidazol-4-yl)glycerol 3-phosphate → 3-(Imidazol-4-yl)-2-oxopropyl phosphate + H2O  (cytoplasm)
   Genes: G_MCM2572701__46__1

8. Histidinol-phosphate transaminase, EC 2.6.1.9
   L-Glutamate + 3-(Imidazol-4-yl)-2-oxopropyl phosphate → 2-Oxoglutarate + L-Histidinol phosphate  (cytoplasm)
   Genes: G_MCM2572700__46__1 or G_MCM2573738__46__1

9. Histidinol-phosphatase, EC 3.1.3.15
   L-Histidinol phosphate + H2O → Phosphate + L-Histidinol  (cytoplasm)
   Genes: G_MCM2571250__46__1 or G_MCM2575675__46__1

10. Histidinol dehydrogenase, EC 1.1.1.23
   2 NAD+ + H2O + L-Histidinol → 3 H+ + L-Histidine + 2 NADH  (cytoplasm)
   Genes: G_MCM2572699__46__1

11. Histidase r, EC 4.3.1.3
   L-Histidine → Ammonium + Urocanate  (cytoplasm)
   Genes: G_MCM2573656__46__1

12. Urocanase, EC 4.2.1.49
   H2O + Urocanate → 4-Imidazolone-5-propanoate  (cytoplasm)
   Genes: G_MCM2573658__46__1

13. 4 Imidazolone 5 propanoate propionase
   H2O + 4-Imidazolone-5-propanoate → N-Formimino-L-glutamate  (cytoplasm)
   Genes: G_MCM2573655__46__1

14. N Formimino L glutamate formiminohydrolase
   H2O + N-Formimino-L-glutamate → L-Glutamate + Formamide  (cytoplasm)
   Genes: G_MCM2574014__46__1